B_eggerthii (behzadk/ParaGEM): TCA cycle
Organism: an organism or community that the file does not name
5 reactions and 3 genes.
The model file names no subsystems; reactions are grouped by the subsystem or pathway that their identifiers have in BiGG, VMH, KEGG or MetaCyc, so a group may be only a fragment of its pathway.

reaction | equation | compartment | EC | gene rule | PMID
FRD5 | Fumarate + Menaquinol 6 => Succinate + Menaquinone 6 | cytosol | 1.3.99.1 | - | -
2-oxoglutarate synthase (rev) | 2-Oxoglutarate + CoA + H+ + Oxidized ferredoxin => CO2 + Succinyl-CoA + Reduced ferredoxin | cytosol | 1.2.7.3 | - | -
Pyruvate carboxylase | ATP + Bicarbonate + Pyruvate => ADP + H+ + Oxaloacetate + Phosphate | cytosol | 6.4.1.1 | EEC54344_1 | -
Pyruvate dehydrogenase (dihydrolipoamide dehydrogenase) reversible | NAD+ + Dihydrolipoamide => H+ + NADH + Lipoamide | cytosol | 1.8.1.4 | EEC52335_1 or EEC55303_1 | -
Oxoglutarate dehydrogenase (lipoamide) | 2-Oxoglutarate + H+ + Lipoamide <=> CO2 + S Succinyldihydrolipoamide | cytosol | 1.2.4.2 | - | -